A KEGG organism pathway
Organism: Alcaligenes faecalis JQ135 (Prokaryotes > Bacteria > Betaproteobacteria > Alcaligenes)
Projected from a reference pathway through KEGG orthologs, so not all of it need apply to this organism.

Reaction sequence 1
1) L-Glutamate => gamma-L-Glutamyl-L-cysteine. ATP + L-Glutamate + L-Cysteine <=> ADP + Orthophosphate + gamma-L-Glutamyl-L-cysteine (R00894, EC 6.3.2.2). Catalysed by glutamate---cysteine ligase: AFA_01815.
2) gamma-L-Glutamyl-L-cysteine => Glutathione. ATP + gamma-L-Glutamyl-L-cysteine + Glycine <=> ADP + Orthophosphate + Glutathione (R00497, EC 6.3.2.3). Catalysed by glutathione synthase: AFA_08680.

Further reactions
- 5-Oxoproline => L-Glutamate. ATP + 5-Oxoproline + 2 H2O <=> ADP + Orthophosphate + L-Glutamate (R00251, EC 3.5.2.9). Catalysed by 5-oxoprolinase (ATP-hydrolysing) subunit A: AFA_11465.
- Glutathione => Cys-Gly + L-Glutamate. Glutathione + H2O <=> Cys-Gly + L-Glutamate (R00494, EC 3.4.19.13). Catalysed by gamma-glutamyltranspeptidase / glutathione hydrolase: ggt (AFA_03475), AFA_04435, AFA_17830.
- Cys-Gly => Glycine + L-Cysteine. Cys-Gly + H2O <=> L-Cysteine + Glycine (R00899, EC 3.4.11.1, 3.4.11.2). Catalysed by leucyl aminopeptidase: AFA_13030; aminopeptidase N: AFA_12675.
- Glutathione + L-Amino acid => (5-L-Glutamyl)-L-amino acid + Cys-Gly. Glutathione + L-Amino acid <=> Cys-Gly + (5-L-Glutamyl)-L-amino acid (R01262, EC 2.3.2.2). Catalysed by gamma-glutamyltranspeptidase / glutathione hydrolase: ggt, AFA_04435, AFA_17830.
- RX + Glutathione => R-S-Glutathione. RX + Glutathione <=> Halide + R-S-Glutathione (R03522, EC 2.5.1.18). Catalysed by glutathione S-transferase: AFA_00220, AFA_08100, AFA_08125, AFA_09430, AFA_12120, AFA_15245, AFA_16880.
- R-S-Glutathione => R-S-Cysteinylglycine + L-Glutamate. R-S-Glutathione + H2O <=> R-S-Cysteinylglycine + L-Glutamate (R03916, EC 2.3.2.2). Catalysed by gamma-glutamyltranspeptidase / glutathione hydrolase: ggt, AFA_04435, AFA_17830.
- R-S-Cysteinylglycine => S-Substituted L-cysteine + Glycine. R-S-Cysteinylglycine + H2O <=> S-Substituted L-cysteine + Glycine (R04951, EC 3.4.11.1, 3.4.11.2). Catalysed by leucyl aminopeptidase: AFA_13030; aminopeptidase N: AFA_12675.
- Glutathione <=> Cys-Gly + 5-Oxoproline (R11861, EC 4.3.2.7). Catalysed by glutathione-specific gamma-glutamylcyclotransferase: AFA_03500.
- Glutathione => Glutathione disulfide. 2 Glutathione + ROOH <=> Glutathione disulfide + H2O + ROH (R12578, EC 1.11.1.27). Catalysed by glutaredoxin/glutathione-dependent peroxiredoxin: AFA_03120.
- NADP+ => NADPH. Isocitrate + NADP+ <=> 2-Oxoglutarate + CO2 + NADPH + H+ (R00267, EC 1.1.1.42). Catalysed by isocitrate dehydrogenase: AFA_13610.
- Putrescine => Spermidine. S-Adenosylmethioninamine + Putrescine <=> 5'-Methylthioadenosine + Spermidine (R01920, EC 2.5.1.16). Catalysed by spermidine synthase: AFA_12460.
- Cadaverine => Aminopropylcadaverine. S-Adenosylmethioninamine + Cadaverine <=> 5'-Methylthioadenosine + Aminopropylcadaverine (R08359, EC 2.5.1.16). Catalysed by spermidine synthase: AFA_12460.

This pathway is Glutathione metabolism - Alcaligenes faecalis JQ135.
KEGG pathway afq00480
Class: Metabolism > Metabolism of other amino acids

Modules complete in this genome
- Glutathione biosynthesis, glutamate => glutathione (M00118)
